SRR9219823.asm1 (Gibbons-Lab/2021_microbiome_course_data): Heavy Metal Tolerance
Organism: an organism or community that the file does not name
6 reactions and 3 genes.
The model file names no subsystems; reactions are grouped by the subsystem or pathway that their identifiers have in BiGG, VMH, KEGG or MetaCyc, so a group may be only a fragment of its pathway.

- Arsenite [cytosol] + H+ [periplasm] -> Arsenite [periplasm] + H+ [cytosol]. Arsenite transporter via proton antiport  periplasm, encoded by k141_44_27.
- Cadmium [cytosol] + H+ [periplasm] -> Cadmium [extracellular space] + H+ [cytosol]. Cadmium  Cd2  transport out via proton antiport  cytosolexternal, encoded by k141_157_18.
- Cadmium [periplasm] + H+ [periplasm] -> Cadmium [extracellular space] + H+ [cytosol]. Cadmium  Cd2  transport out via proton antiport  periplasmexternal, encoded by k141_157_18.
- Copper [cytosol] + H+ [periplasm] + Potassium [periplasm] -> Copper [periplasm] + H+ [cytosol] + Potassium [cytosol]. Copper  Cu2  transport out via proton antiport  periplasm, encoded by k141_22_3.
- H+ [periplasm] + Zinc [cytosol] -> H+ [cytosol] + Zinc [extracellular space]. Zinc  Zn2  transport out via proton antiport  cytosolexternal, encoded by k141_157_18.
- H+ [periplasm] + Zinc [periplasm] -> H+ [cytosol] + Zinc [extracellular space]. Zinc  Zn2  transport out via proton antiport  periplasmexternal, encoded by k141_157_18.

Genes: k141_44_27, k141_157_18, k141_22_3